Sterol Biosynthesis in an organism or community that the file does not name
Subsystem of SRR9220387.asm1 (Gibbons-Lab/2021_microbiome_course_data), a genome-scale metabolic model of an organism or community that the file does not name. It holds 4 reactions and 1 gene.
The model file names no subsystems; reactions are grouped by the subsystem or pathway that their identifiers have in BiGG, VMH, KEGG or MetaCyc, so a group may be only a fragment of its pathway.

1. Hydroxymethylglutaryl CoA reductase (HMGCOAR), EC 1.1.1.34
   CoA + R Mevalonate + 2 NADP+ ⇌ 2 H+ + Hydroxymethylglutaryl CoA + 2 NADPH  (cytosol)
   MetaNetX MNXR100659

2. Mevalonate kinase  atp (MEVK1), EC 2.7.1.36
   ATP + R Mevalonate → R 5 Phosphomevalonate + ADP + H+  (cytosol)
   Genes: k141_74_168
   Rhea 17065, 17066; KEGG R02245; MetaNetX MNXR101495

3. Phosphomevalonate kinase (PMEVK), EC 2.7.4.2
   R 5 Phosphomevalonate + ATP → R 5 Diphosphomevalonate + ADP  (cytosol)
   Rhea 16341, 16342; KEGG R03245; MetaNetX MNXR103043

4. Diphosphomevalonate decarboxylase (DPMVD), EC 4.1.1.33
   R 5 Diphosphomevalonate + ATP → ADP + CO2 + Isopentenyl diphosphate + Phosphate  (cytosol)
   Rhea 23732, 23733; KEGG R01121; MetaNetX MNXR97776